Lactobacillus jensenii IM3 (Tjmoutinho/Lactobacillus): Reactions with no subsystem (part 1 of 2)
Organism: Lactobacillus jensenii IM3
237 reactions and 167 genes.

1. isohexadecanoyl-lipoteichoic acid synthesis (n=24), linked, unsubstituted, EC 2.7.8.12
   24 CDPglycerol + Diglucosyl-1,2 diisohexadecanoylglycerol <-> 24 CMP + 24 H+ + Isohexadecanoyllipoteichoic acid (n=24), linked, unsubstituted  (cytosol)
   Genes: 1434657_._3_._peg_._303

2. isohexadecanoyl-lipoteichoic acid synthesis (n=24), unlinked, D-alanine substituted
   24 ATP + 24 D-Alanine + Isohexadecanoyllipoteichoic acid (n=24), linked, unsubstituted -> 24 PPi + 24 AMP + 48 H+ + Isohexadecanoyllipoteichoic acid (n=24), linked, D-alanine substituted  (cytosol)
   Genes: 1434657_._3_._peg_._706

3. isohexadecanoyl-lipoteichoic acid synthesis (n=24), linked, glucose substituted, EC 2.4.1.52
   24 UDP-glucose + Isohexadecanoyllipoteichoic acid (n=24), linked, unsubstituted <-> 24 UDP + Isohexadecanoyllipoteichoic acid (n=24), linked, glucose substituted  (cytosol)
   Genes: 1434657_._3_._peg_._306

4. (S,S)-Butane-2,3-diol:NAD+ oxidoreductase
   NAD + (S,S)-2,3-Butanediol <-> NADH + H+ + (S)-Acetoin  (cytosol)
   Genes: 1434657_._3_._peg_._1446

5. DNA replication
   -> DNA replication  (cytosol)
   Genes: (1434657_._3_._peg_._1293 or 1434657_._3_._peg_._673) and 1434657_._3_._peg_._112 and 1434657_._3_._peg_._113 and 1434657_._3_._peg_._116 and 1434657_._3_._peg_._117 and 1434657_._3_._peg_._119 and 1434657_._3_._peg_._1278 and 1434657_._3_._peg_._1286 and 1434657_._3_._peg_._1287 and 1434657_._3_._peg_._1309 and 1434657_._3_._peg_._1317 and 1434657_._3_._peg_._1318 and 1434657_._3_._peg_._1375 and 1434657_._3_._peg_._238 and 1434657_._3_._peg_._314 and 1434657_._3_._peg_._629 and 1434657_._3_._peg_._635 and 1434657_._3_._peg_._926 and 1434657_._3_._peg_._947

6. GramPositiveBiomass auto biomass
   41.2914 ATP + 0.00793966 NAD + 0.00793966 NADP + 0.00793966 CoA + 0.00793966 FAD + 0.00793966 Pyridoxal phosphate + 0.00793966 S-Adenosyl-L-methionine + 0.261005 L-Glutamate + 0.00793966 Heme + 0.00793966 Mn2+ + 0.409331 Glycine + 0.00793966 Zn2+ + 0.267561 L-Alanine + 0.0424026 GTP + 0.323695 L-Lysine + 0.148326 L-Aspartate + 0.00793966 GSH + 0.00793966 Sulfate + 0.193398 L-Arginine + 0.0261242 CTP + 0.261005 L-Glutamine + 0.216753 L-Serine + 0.00793966 TPP + 0.00793966 Cu2+ + 0.113498 L-Methionine + 0.0282247 UTP + 0.00793966 Ca2+ + 0.0544956 L-Tryptophan + 0.176189 L-Phenylalanine + 41.257 H+ + 0.11104 L-Tyrosine + 0.056954 L-Cysteine + 0.00793966 Tetrahydrofolate + 0.00793966 Cl- + 0.34746 L-Leucine + 0.0177447 dATP + 0.00793966 Putrescine + 0.0819482 L-Histidine + 0.161028 L-Proline + 0.148326 L-Asparagine + 0.00793966 Co2+ + 0.307716 L-Valine + 0.186842 L-Threonine + 0.00793966 Calomide + 0.00793966 10-Formyltetrahydrofolate + 0.00793966 K+ + 0.00793966 Riboflavin + 0.00913309 dGTP + 0.00793966 Mg + 0.00793966 Spermidine + 0.270429 L-Isoleucine + 0.00793966 5-Methyltetrahydrofolate + 0.00913309 dCTP + 0.0177447 TTP + 0.00793966 Siroheme + 0.00180606 Bactoprenyl diphosphate + 0.00793966 Fe2+ + 0.00793966 fe3 + 0.00180606 tcam + 0.00793966 ACP + 0.00793966 2-Demethylmenaquinone 8 + 0.00793966 Menaquinone 8 + 0.00858713 phosphatidylethanolamine dioctadecanoyl + 0.00858713 Phosphatidylglycerol dioctadecanoyl + 0.00793966 Ubiquinone-8 + 0.00180606 Peptidoglycan polymer (n subunits) + 0.00180606 glycerol teichoic acid (n=45), linked, unsubstituted + 0.00180606 glycerol teichoic acid (n=45), linked, D-ala substituted + 0.00180606 glycerol teichoic acid (n=45), linked, glucose substituted + 0.00858713 Diisoheptadecanoylphosphatidylethanolamine + 0.00858713 Dianteisoheptadecanoylphosphatidylethanolamine + 0.00858713 Diisoheptadecanoylphosphatidylglycerol + 0.00858713 Dianteisoheptadecanoylphosphatidylglycerol + 0.00180606 Stearoyllipoteichoic acid (n=24), linked, unsubstituted + 0.00180606 Isoheptadecanoyllipoteichoic acid (n=24), linked, unsubstituted + 0.00180606 Anteisoheptadecanoyllipoteichoic acid (n=24), linked, unsubstituted + 0.00180606 Stearoyllipoteichoic acid (n=24), linked, glucose substituted + 0.00180606 Isoheptadecanoyllipoteichoic acid (n=24), linked, glucose substituted + 0.00180606 Anteisoheptadecanoyllipoteichoic acid (n=24), linked, glucose substituted + 0.00180606 Stearoyllipoteichoic acid (n=24), linked, N-acetyl-D-glucosamine + 0.00180606 Isoheptadecanoyllipoteichoic acid (n=24), linked, N-acetyl-D-glucosamine + 0.00180606 Anteisoheptadecanoyllipoteichoic acid (n=24), linked, N-acetyl-D-glucosamine + 0.00180606 Stearoyllipoteichoic acid (n=24), linked, D-alanine substituted + 0.00180606 Isoheptadecanoyllipoteichoic acid (n=24), linked, D-alanine substituted + 0.00180606 Anteisoheptadecanoyllipoteichoic acid (n=24), linked, D-alanine substituted + 0.00858713 Stearoylcardiolipin (B. subtilis) + 0.00858713 Isoheptadecanoylcardiolipin (B. subtilis) + 0.00858713 Anteisoheptadecanoylcardiolipin (B. subtilis) + Protein biosynthesis + DNA replication + RNA transcription -> 45.354 H2O + 41.257 ADP + 41.2491 Phosphate + 0.184902 PPi + 0.00793966 Dimethylbenzimidazole + 0.00793966 Cobinamide + Biomass + 0.00793966 apo-ACP + 0.00722423 Peptidoglycan polymer (n-1 subunits)  (cytosol)

7. Peptidoglycan subunit synthesis
   Undecaprenyl-diphospho-N-acetylmuramoyl--N-acetylglucosamine-L-ala-D-glu-meso-2-6-diaminopimeloyl-D-ala-D-ala + Peptidoglycan polymer (n-1 subunits) <-> Bactoprenyl diphosphate + Peptidoglycan polymer (n subunits)  (cytosol)
   Genes: 1434657_._3_._peg_._1098 or 1434657_._3_._peg_._1407

8. Teichoic acid (unsubstituted) export, EC 3.6.3.40
   Prenol-45n teichoic acid + Peptidoglycan polymer (n-1 subunits) -> H+ + Undecaprenylphosphate + glycerol teichoic acid (n=45), linked, unsubstituted  (cytosol)

9. Teichoic acid (D-alanine substituted) export, EC 3.6.3.40
   Prenol-45n teichoic acid-alanine substituted + Peptidoglycan polymer (n-1 subunits) -> H+ + Undecaprenylphosphate + glycerol teichoic acid (n=45), linked, D-ala substituted  (cytosol)

10. Teichoic acid (glucose substituted) export, EC 3.6.3.40
   Prenol-45n teichoic acid-glucose substituted + Peptidoglycan polymer (n-1 subunits) -> H+ + Undecaprenylphosphate + glycerol teichoic acid (n=45), linked, glucose substituted  (cytosol)

11. aminopeptidase, EC 3.4.13.18
   H2O + gly-asp-L <-> Glycine + L-Aspartate  (cytosol)
   Genes: 1434657_._3_._peg_._1555 or 1434657_._3_._peg_._913

12. Gly-Phe aminopeptidase, EC 3.4.11.2
   H2O + Gly-Phe <-> Glycine + L-Phenylalanine  (cytosol)
   Genes: 1434657_._3_._peg_._1555 or 1434657_._3_._peg_._913

13. aminopeptidase, EC 3.4.13.18
   H2O + L-alanylglycine <-> Glycine + L-Alanine  (cytosol)
   Genes: 1434657_._3_._peg_._1555 or 1434657_._3_._peg_._913

14. Gly-Try aminopeptidase, EC 3.4.11.2
   H2O + Gly-Tyr <-> Glycine + L-Tyrosine  (cytosol)
   Genes: 1434657_._3_._peg_._1555 or 1434657_._3_._peg_._913

15. aminopeptidase, EC 3.4.13.18
   H2O + Gly-Gln <-> Glycine + L-Glutamine  (cytosol)
   Genes: 1434657_._3_._peg_._1555 or 1434657_._3_._peg_._913

16. Gly-Cys aminopeptidase, EC 3.4.11.2
   H2O + Gly-Cys <-> Glycine + L-Cysteine  (cytosol)
   Genes: 1434657_._3_._peg_._1555 or 1434657_._3_._peg_._913

17. methionyl aminopeptidase
   H2O + gly-glu-L <-> L-Glutamate + Glycine  (cytosol)
   Genes: 1434657_._3_._peg_._1555 or 1434657_._3_._peg_._913

18. 10-Formyltetrahydrofolate:L-glutamate ligase (ADP-forming), EC 6.3.2.12, 6.3.2.17
   ATP + L-Glutamate + 10-Formyltetrahydrofolate -> ADP + Phosphate + H+ + 10-Formyl-THF-L-glutamate  (cytosol)
   Genes: 1434657_._3_._peg_._67 and 1434657_._3_._peg_._67

19. methionyl aminopeptidase
   H2O + ala-L-glu-L <-> L-Glutamate + L-Alanine  (cytosol)
   Genes: 1434657_._3_._peg_._1555 or 1434657_._3_._peg_._913

20. 4-Hydroxy-L-glutamate:2-oxoglutarate aminotransferase, EC 2.6.1.23
   2-Oxoglutarate + 4-Hydroxy-L-glutamate <-> L-Glutamate + 4-Hydroxy-2-oxoglutarate  (cytosol)
   Genes: 1434657_._3_._peg_._368

21. ATP:L-glutamate 1-phosphotransferase, EC 2.7.2.13
   ATP + L-Glutamate + H+ <-> ADP + L-Glutamyl 1-phosphate  (cytosol)
   Genes: 1434657_._3_._peg_._760

22. methionyl aminopeptidase
   H2O + ala-L-Thr-L <-> L-Alanine + L-Threonine  (cytosol)
   Genes: 1434657_._3_._peg_._1555 or 1434657_._3_._peg_._913

23. aminopeptidase, EC 3.4.13.18
   H2O + Ala-Gln <-> L-Alanine + L-Glutamine  (cytosol)
   Genes: 1434657_._3_._peg_._1555 or 1434657_._3_._peg_._913

24. aminopeptidase, EC 3.4.13.18
   H2O + ala-L-asp-L <-> L-Alanine + L-Aspartate  (cytosol)
   Genes: 1434657_._3_._peg_._1555 or 1434657_._3_._peg_._913

25. aminopeptidase, EC 3.4.13.18
   H2O + Ala-His <-> L-Alanine + L-Histidine  (cytosol)
   Genes: 1434657_._3_._peg_._1555 or 1434657_._3_._peg_._913

26. methionyl aminopeptidase
   H2O + H+ + met-L-ala-L <-> L-Alanine + L-Methionine  (cytosol)
   Genes: 1434657_._3_._peg_._1555 or 1434657_._3_._peg_._913

27. aminopeptidase, EC 3.4.13.18
   H2O + Gly-Met <-> Glycine + L-Methionine  (cytosol)
   Genes: 1434657_._3_._peg_._1555 or 1434657_._3_._peg_._913

28. Gly-Leu aminopeptidase, EC 3.4.11.2
   H2O + Gly-Leu <-> Glycine + L-Leucine  (cytosol)
   Genes: 1434657_._3_._peg_._1555 or 1434657_._3_._peg_._913

29. Glycodeoxycholate amidohydrolase, EC 3.5.1.24
   H2O + Glycodeoxycholate <-> Glycine + Deoxycholate  (cytosol)
   Genes: 1434657_._3_._peg_._313

30. methionyl aminopeptidase
   H2O + gly-asn-L <-> Glycine + L-Asparagine  (cytosol)
   Genes: 1434657_._3_._peg_._1555 or 1434657_._3_._peg_._913

31. Taurodeoxycholate amidohydrolase, EC 3.5.1.24
   H2O + Taurodeoxycholate <-> Taurine + Deoxycholate  (cytosol)
   Genes: 1434657_._3_._peg_._313

32. thiazole phosphate synthesis
   ATP + L-Tyrosine + L-Cysteine + 1-deoxy-D-xylulose5-phosphate -> H2O + CO2 + PPi + AMP + L-Alanine + 2 H+ + 4-Methyl-5--2-phosphoethyl-thiazole + 4-Hydroxy-benzylalcohol  (cytosol)
   Genes: 1434657_._3_._peg_._94

33. ATP:D-ribose-5-phosphate 1-phosphotransferase, EC 2.7.1.18
   ATP + H+ + ribose-5-phosphate <-> ADP + Ribose 1,5-bisphosphate  (cytosol)
   Genes: 1434657_._3_._peg_._40

34. isohexadecanoyl-phosphatidate cytidylyltransferase, EC 2.7.7.41
   CTP + 1,2-diisohexadecanoyl-sn-glycerol 3-phosphate <-> PPi + H+ + CDP-1,2-diisohexadecanoylglycerol  (cytosol)
   Genes: 1434657_._3_._peg_._985

35. isohexadecanoyl-CDPdiacylglycerol:sn-glycerol-3-phosphate 3-phosphatidyltransferase, EC 2.7.8.5
   Glycerol-3-phosphate + CDP-1,2-diisohexadecanoylglycerol <-> CMP + Diisohexadecanoylphosphatidylglycerophosphate  (cytosol)
   Genes: 1434657_._3_._peg_._792

36. rxn03463, EC 2.4.99.8
   CMP-N-acetylneuraminate + GT1a <-> CMP + H+ + GQ1  (cytosol)
   Genes: 1434657_._3_._peg_._920

37. ATP:nucleoside-phosphate phosphotransferase, EC 2.7.4.4
   ATP + Nucleoside phosphate <-> ADP + NDP  (cytosol)
   Genes: 1434657_._3_._peg_._924

38. CDP-diacylglycerol synthetase (n-C14:1), EC 2.7.7.41
   CTP + 1,2-ditetradec-7-enoyl-sn-glycerol 3-phosphate <-> PPi + H+ + CDP-1,2-ditetradec-7-enoylglycerol  (cytosol)
   Genes: 1434657_._3_._peg_._985

39. Phosphatidylglycerol synthase (n-C14:1), EC 2.7.8.5
   Glycerol-3-phosphate + CDP-1,2-ditetradec-7-enoylglycerol <-> CMP + Phosphatidylglycerophosphate ditetradec-7-enoyl  (cytosol)
   Genes: 1434657_._3_._peg_._792

40. Glycerophosphodiester phosphodiesterase (Glycerophosphoglycerol), EC 3.1.4.46
   H2O + Glycerophosphoglycerol <-> H+ + Glycerol-3-phosphate + Glycerol  (cytosol)
   Genes: 1434657_._3_._peg_._450

41. isopentadecanoyl-CDPdiacylglycerol:sn-glycerol-3-phosphate 3-phosphatidyltransferase, EC 2.7.8.5
   Glycerol-3-phosphate + CDP-1,2-diisopentadecanoylglycerol <-> CMP + Diisopentadecanoylphosphatidylglycerophosphate  (cytosol)
   Genes: 1434657_._3_._peg_._792

42. anteisopentadecanoyl-CDPdiacylglycerol:sn-glycerol-3-phosphate 3-phosphatidyltransferase, EC 2.7.8.5
   Glycerol-3-phosphate + CDP-1,2-dianteisopentadecanoylglycerol <-> CMP + Dianteisopentadecanoylphosphatidylglycerophosphate  (cytosol)
   Genes: 1434657_._3_._peg_._792

43. Phosphatidylglycerol synthase (n-C16:0), EC 2.7.8.5
   Glycerol-3-phosphate + CDP-1,2-dihexadecanoylglycerol <-> CMP + Phosphatidylglycerophosphate dihexadecanoyl  (cytosol)
   Genes: 1434657_._3_._peg_._792

44. Phosphatidylglycerol synthase (n-C18:1), EC 2.7.8.5
   Glycerol-3-phosphate + CDP-1,2-dioctadec-11-enoylglycerol <-> CMP + Phosphatidylglycerophosphate dioctadec-11-enoyl  (cytosol)
   Genes: 1434657_._3_._peg_._792

45. Phosphatidylglycerol synthase (n-C18:0), EC 2.7.8.5
   Glycerol-3-phosphate + CDP-1,2-dioctadecanoylglycerol <-> CMP + Phosphatidylglycerophosphate dioctadecanoyl  (cytosol)
   Genes: 1434657_._3_._peg_._792

46. anteisoheptadecanoyl-CDPdiacylglycerol:sn-glycerol-3-phosphate 3-phosphatidyltransferase, EC 2.7.8.5
   Glycerol-3-phosphate + CDP-1,2-dianteisoheptadecanoylglycerol <-> CMP + Dianteisoheptadecanoylphosphatidylglycerophosphate  (cytosol)
   Genes: 1434657_._3_._peg_._792

47. anteisoheptadecanoyl-Phosphatidylglycerophosphate phosphohydrolase, EC 3.1.3.27
   H2O + Dianteisoheptadecanoylphosphatidylglycerophosphate -> Phosphate + H+ + Dianteisoheptadecanoylphosphatidylglycerol  (cytosol)

48. anteisoheptadecanoyl-cardiolipin synthase
   2 Dianteisoheptadecanoylphosphatidylglycerol -> Glycerol + Anteisoheptadecanoylcardiolipin (B. subtilis)  (cytosol)

49. Phosphatidylglycerol synthase (n-C14:0), EC 2.7.8.5
   Glycerol-3-phosphate + CDP-1,2-ditetradecanoylglycerol <-> CMP + Phosphatidylglycerophosphate ditetradecanoyl  (cytosol)
   Genes: 1434657_._3_._peg_._792

50. isoheptadecanoyl-CDPdiacylglycerol:sn-glycerol-3-phosphate 3-phosphatidyltransferase, EC 2.7.8.5
   Glycerol-3-phosphate + CDP-1,2-diisoheptadecanoylglycerol <-> CMP + Diisoheptadecanoylphosphatidylglycerophosphate  (cytosol)
   Genes: 1434657_._3_._peg_._792

51. isoheptadecanoyl-Phosphatidylglycerophosphate phosphohydrolase, EC 3.1.3.27
   H2O + Diisoheptadecanoylphosphatidylglycerophosphate -> Phosphate + H+ + Diisoheptadecanoylphosphatidylglycerol  (cytosol)

52. isoheptadecanoyl-cardiolipin synthase
   2 Diisoheptadecanoylphosphatidylglycerol -> Glycerol + Isoheptadecanoylcardiolipin (B. subtilis)  (cytosol)

53. isotetradecanoyl-CDPdiacylglycerol:sn-glycerol-3-phosphate 3-phosphatidyltransferase, EC 2.7.8.5
   Glycerol-3-phosphate + CDP-1,2-diisotetradecanoylglycerol <-> CMP + Diisotetradecanoylphosphatidylglycerophosphate  (cytosol)
   Genes: 1434657_._3_._peg_._792

54. Phosphatidylglycerol synthase (n-C12:0), EC 2.7.8.5
   Glycerol-3-phosphate + CDP-1,2-didodecanoylglycerol <-> CMP + Phosphatidylglycerophosphate didodecanoyl  (cytosol)
   Genes: 1434657_._3_._peg_._792

55. Phosphatidylglycerol synthase (n-C16:1), EC 2.7.8.5
   Glycerol-3-phosphate + CDP-1,2-dihexadec-9-enoylglycerol <-> CMP + Phosphatidylglycerophosphate dihexadec-9-enoyl  (cytosol)
   Genes: 1434657_._3_._peg_._792

56. isoheptadecanoyl-glycerol-3-phosphate O-acyltransferase, EC 2.3.1.15
   Glycerol-3-phosphate + fa11coa -> CoA + 1-isoheptadecanoyl-sn-glycerol 3-phosphate  (cytosol)

57. isoheptadecanoyl-1-acylglycerol-3-phosphate O-acyltransferase, EC 2.3.1.51
   fa11coa + 1-isoheptadecanoyl-sn-glycerol 3-phosphate -> CoA + H+ + 1,2-diisoheptadecanoyl-sn-glycerol 3-phosphate  (cytosol)

58. isoheptadecanoyl-phosphatidate cytidylyltransferase, EC 2.7.7.41
   CTP + 1,2-diisoheptadecanoyl-sn-glycerol 3-phosphate <-> PPi + H+ + CDP-1,2-diisoheptadecanoylglycerol  (cytosol)
   Genes: 1434657_._3_._peg_._985

59. isoheptadecanoyl-CDPdiacylglycerol-serine O-phosphatidyltransferase, EC 2.7.8.8
   L-Serine + CDP-1,2-diisoheptadecanoylglycerol -> CMP + 2 H+ + Diisoheptadecanoylphosphatidylserine  (cytosol)

60. isoheptadecanoyl-phosphatidylserine decarboxylase, EC 4.1.1.65
   2 H+ + Diisoheptadecanoylphosphatidylserine -> CO2 + Diisoheptadecanoylphosphatidylethanolamine  (cytosol)

61. isoheptadecanoyl-phosphatidic acid phosphatase, EC 3.1.3.4
   H2O + 1,2-diisoheptadecanoyl-sn-glycerol 3-phosphate -> Phosphate + H+ + 1,2-Diisoheptadecanoyl-sn-glycerol  (cytosol)

62. isoheptadecanoyl-UDP-glucosyltransferase (monoglucosyl)
   UDP-glucose + 1,2-Diisoheptadecanoyl-sn-glycerol -> UDP + Monoglucosyl-1,2 diisoheptadecanoylglycerol  (cytosol)

63. isoheptadecanoyl-UDP-glucosyltransferase (diglucosyl)
   UDP-glucose + Monoglucosyl-1,2 diisoheptadecanoylglycerol -> UDP + Diglucosyl-1,2 diisoheptadecanoylglycerol  (cytosol)

64. isoheptadecanoyl-lipoteichoic acid synthesis (n=24), linked, unsubstituted, EC 2.7.8.12
   24 CDPglycerol + Diglucosyl-1,2 diisoheptadecanoylglycerol <-> 24 CMP + 24 H+ + Isoheptadecanoyllipoteichoic acid (n=24), linked, unsubstituted  (cytosol)
   Genes: 1434657_._3_._peg_._303

65. isoheptadecanoyl-lipoteichoic acid synthesis (n=24), linked, glucose substituted, EC 2.4.1.52
   24 UDP-glucose + Isoheptadecanoyllipoteichoic acid (n=24), linked, unsubstituted <-> 24 UDP + Isoheptadecanoyllipoteichoic acid (n=24), linked, glucose substituted  (cytosol)
   Genes: 1434657_._3_._peg_._306

66. isoheptadecanoyl-lipoteichoic acid synthesis (n=24), unlinked, D-alanine substituted
   24 ATP + 24 D-Alanine + Isoheptadecanoyllipoteichoic acid (n=24), linked, unsubstituted -> 24 PPi + 24 AMP + 48 H+ + Isoheptadecanoyllipoteichoic acid (n=24), linked, D-alanine substituted  (cytosol)
   Genes: 1434657_._3_._peg_._706

67. isoheptadecanoyl-lipoteichoic acid synthesis (n=24), linked, N-acetylglucosamine substituted, EC 2.7.8.-
   24 UDP-N-acetylglucosamine + Isoheptadecanoyllipoteichoic acid (n=24), linked, unsubstituted -> 24 UDP + Isoheptadecanoyllipoteichoic acid (n=24), linked, N-acetyl-D-glucosamine  (cytosol)

68. anteisoheptadecanoyl-glycerol-3-phosphate O-acyltransferase, EC 2.3.1.15
   Glycerol-3-phosphate + fa12coa -> CoA + 1-anteisoheptadecanoyl-sn-glycerol 3-phosphate  (cytosol)

69. anteisoheptadecanoyl-1-acylglycerol-3-phosphate O-acyltransferase, EC 2.3.1.51
   fa12coa + 1-anteisoheptadecanoyl-sn-glycerol 3-phosphate -> CoA + H+ + 1,2-dianteisoheptadecanoyl-sn-glycerol 3-phosphate  (cytosol)

70. anteisoheptadecanoyl-phosphatidate cytidylyltransferase, EC 2.7.7.41
   CTP + 1,2-dianteisoheptadecanoyl-sn-glycerol 3-phosphate <-> PPi + H+ + CDP-1,2-dianteisoheptadecanoylglycerol  (cytosol)
   Genes: 1434657_._3_._peg_._985

71. anteisoheptadecanoyl-CDPdiacylglycerol-serine O-phosphatidyltransferase, EC 2.7.8.8
   L-Serine + CDP-1,2-dianteisoheptadecanoylglycerol -> CMP + 2 H+ + Dianteisoheptadecanoylphosphatidylserine  (cytosol)

72. anteisoheptadecanoyl-phosphatidylserine decarboxylase, EC 4.1.1.65
   2 H+ + Dianteisoheptadecanoylphosphatidylserine -> CO2 + Dianteisoheptadecanoylphosphatidylethanolamine  (cytosol)

73. anteisoheptadecanoyl-phosphatidic acid phosphatase, EC 3.1.3.4
   H2O + 1,2-dianteisoheptadecanoyl-sn-glycerol 3-phosphate -> Phosphate + H+ + 1,2-Dianteisoheptadecanoyl-sn-glycerol  (cytosol)

74. anteisoheptadecanoyl-UDP-glucosyltransferase (monoglucosyl)
   UDP-glucose + 1,2-Dianteisoheptadecanoyl-sn-glycerol -> UDP + Monoglucosyl-1,2 dianteisoheptadecanoylglycerol  (cytosol)

75. anteisoheptadecanoyl-UDP-glucosyltransferase (diglucosyl)
   UDP-glucose + Monoglucosyl-1,2 dianteisoheptadecanoylglycerol -> UDP + Diglucosyl-1,2 dianteisoheptadecanoylglycerol  (cytosol)

76. anteisoheptadecanoyl-lipoteichoic acid synthesis (n=24), linked, unsubstituted, EC 2.7.8.12
   24 CDPglycerol + Diglucosyl-1,2 dianteisoheptadecanoylglycerol <-> 24 CMP + 24 H+ + Anteisoheptadecanoyllipoteichoic acid (n=24), linked, unsubstituted  (cytosol)
   Genes: 1434657_._3_._peg_._303

77. anteisoheptadecanoyl-lipoteichoic acid synthesis (n=24), linked, glucose substituted, EC 2.4.1.52
   24 UDP-glucose + Anteisoheptadecanoyllipoteichoic acid (n=24), linked, unsubstituted <-> 24 UDP + Anteisoheptadecanoyllipoteichoic acid (n=24), linked, glucose substituted  (cytosol)
   Genes: 1434657_._3_._peg_._306

78. anteisoheptadecanoyl-lipoteichoic acid synthesis (n=24), unlinked, D-alanine substituted
   24 ATP + 24 D-Alanine + Anteisoheptadecanoyllipoteichoic acid (n=24), linked, unsubstituted -> 24 PPi + 24 AMP + 48 H+ + Anteisoheptadecanoyllipoteichoic acid (n=24), linked, D-alanine substituted  (cytosol)
   Genes: 1434657_._3_._peg_._706

79. anteisoheptadecanoyl-lipoteichoic acid synthesis (n=24), linked, N-acetylglucosamine substituted, EC 2.7.8.-
   24 UDP-N-acetylglucosamine + Anteisoheptadecanoyllipoteichoic acid (n=24), linked, unsubstituted -> 24 UDP + Anteisoheptadecanoyllipoteichoic acid (n=24), linked, N-acetyl-D-glucosamine  (cytosol)

80. Lysophospholipase L2 (2-acylglycerophosphotidate, n-C18:0), EC 3.1.1.5
   2 H+ + Glycerol-3-phosphate + ocdca -> H2O + 2-octadecanoyl-sn-glycerol 3-phosphate  (cytosol)

81. Phospholipase A1 (phosphatidate, n-C18:0) (periplasm), EC 3.1.1.32
   H+ + ocdca + 2-octadecanoyl-sn-glycerol 3-phosphate -> H2O + 1,2-dioctadecanoyl-sn-glycerol 3-phosphate  (cytosol)

82. CDP-diacylglycerol synthetase (n-C18:0), EC 2.7.7.41
   CTP + 1,2-dioctadecanoyl-sn-glycerol 3-phosphate <-> PPi + H+ + CDP-1,2-dioctadecanoylglycerol  (cytosol)
   Genes: 1434657_._3_._peg_._985

83. diacylglycerol kinase (n-C18:0), EC 2.7.1.107
   ADP + 1,2-dioctadecanoyl-sn-glycerol 3-phosphate -> ATP + 1,2-Diacyl-sn-glycerol dioctadecanoyl  (cytosol)

84. stearoyl-UDP-glucosyltransferase (monoglucosyl)
   UDP-glucose + 1,2-Diacyl-sn-glycerol dioctadecanoyl -> UDP + Monoglucosyl-1,2 distearoylglycerol  (cytosol)

85. stearoyl-UDP-glucosyltransferase (diglucosyl)
   UDP-glucose + Monoglucosyl-1,2 distearoylglycerol -> UDP + Diglucosyl-1,2 distearoylglycerol  (cytosol)

86. stearoyl-lipoteichoic acid synthesis (n=24), linked, unsubstituted, EC 2.7.8.12
   24 CDPglycerol + Diglucosyl-1,2 distearoylglycerol <-> 24 CMP + 24 H+ + Stearoyllipoteichoic acid (n=24), linked, unsubstituted  (cytosol)
   Genes: 1434657_._3_._peg_._303

87. stearoyl-lipoteichoic acid synthesis (n=24), linked, glucose substituted, EC 2.4.1.52
   24 UDP-glucose + Stearoyllipoteichoic acid (n=24), linked, unsubstituted <-> 24 UDP + Stearoyllipoteichoic acid (n=24), linked, glucose substituted  (cytosol)
   Genes: 1434657_._3_._peg_._306

88. stearoyl-lipoteichoic acid synthesis (n=24), unlinked, D-alanine substituted
   24 ATP + 24 D-Alanine + Stearoyllipoteichoic acid (n=24), linked, unsubstituted -> 24 PPi + 24 AMP + 48 H+ + Stearoyllipoteichoic acid (n=24), linked, D-alanine substituted  (cytosol)
   Genes: 1434657_._3_._peg_._706

89. stearoyl-lipoteichoic acid synthesis (n=24), linked, N-acetylglucosamine substituted, EC 2.7.8.-
   24 UDP-N-acetylglucosamine + Stearoyllipoteichoic acid (n=24), linked, unsubstituted -> 24 UDP + Stearoyllipoteichoic acid (n=24), linked, N-acetyl-D-glucosamine  (cytosol)

90. quinone reductase, EC 1.6.5.2, 1.6.5.3
   NADH + H+ + 2-Demethylmenaquinone 8 -> NAD + 2-Demethylmenaquinol 8  (cytosol)
   Genes: 1434657_._3_._peg_._1390

91. rxn03185, EC 2.4.99.8
   CMP-N-acetylneuraminate + GD1a <-> CMP + H+ + GT1b  (cytosol)
   Genes: 1434657_._3_._peg_._920

92. ATP:sedoheptulose 1-phosphotransferase, EC 2.7.1.3
   ATP + Volemulose <-> ADP + Sedoheptulose 1-phosphate  (cytosol)
   Genes: 1434657_._3_._peg_._660

93. reduced-riboflavin:NAD+ oxidoreductase, EC 1.5.1.30, 1.5.1.41
   NADH + 2 H+ + Riboflavin <-> NAD + Reduced riboflavin  (cytosol)
   Genes: 1434657_._3_._peg_._917

94. NAD kinase (dTTP), EC 2.7.1.23
   NAD + TTP <-> NADP + H+ + dTDP  (cytosol)
   Genes: 1434657_._3_._peg_._1140

95. methionyl aminopeptidase
   H2O + gly-pro-L -> Glycine + L-Proline  (cytosol)
   Genes: 1434657_._3_._peg_._1555 or 1434657_._3_._peg_._913

96. isotetradecanoyl-phosphatidate cytidylyltransferase, EC 2.7.7.41
   CTP + 1,2-diisotetradecanoyl-sn-glycerol 3-phosphate <-> PPi + H+ + CDP-1,2-diisotetradecanoylglycerol  (cytosol)
   Genes: 1434657_._3_._peg_._985

97. lactate oxidation, EC 1.1.2.3
   L-Lactate + Ubiquinone-8 -> Pyruvate + Ubiquinol-8  (cytosol)
   Genes: 1434657_._3_._peg_._1032

98. Citramalyl-CoA hydro-lyase, EC 4.2.1.56
   Citramalyl-CoA <-> H2O + Itaconyl-CoA  (cytosol)
   Genes: 1434657_._3_._peg_._1461

99. Biuret amidohydrolase, EC 3.5.1.84
   H2O + H+ + Biuret <-> CO2 + NH3 + Urea  (cytosol)
   Genes: 1434657_._3_._peg_._1366 or 1434657_._3_._peg_._1398

100. Undecaprenyl-diphospho-N-acetylmuramoyl-(N-acetylglucosamine)-, EC 6.3.1.2
   ATP + NH3 + Undecaprenyl-diphospho-N-acetylmuramoyl-(N-acetylglucosamine)-L-alanyl-D-glutamyl-L-lysyl-D-alanyl-D-alanine -> ADP + Phosphate + H+ + Undecaprenyl-diphospho-N-acetylmuramoyl-(N-acetylglucosamine)-L-alanyl-D-glutaminyl-L-lysyl-D-alanyl-D-alanine  (cytosol)
   Genes: 1434657_._3_._peg_._278

101. guanylate kinase (GMP:dATP)
   H+ + dATP + GMP <-> GDP + dADP  (cytosol)
   Genes: 1434657_._3_._peg_._924

102. rxn03282, EC 1.1.1.1
   NAD + 5beta-Cholestane-3alpha,7alpha,26-triol <-> NADH + H+ + 3alpha,7alpha-Dihydroxy-5beta-cholestan-26-al  (cytosol)
   Genes: 1434657_._3_._peg_._244 or 1434657_._3_._peg_._245 or 1434657_._3_._peg_._246 or 1434657_._3_._peg_._370

103. Isomaltose 6-alpha-D-glucanohydrolase, EC 3.2.1.10
   H2O + Brachiose -> 2 D-Glucose  (cytosol)
   Genes: 1434657_._3_._peg_._1124

104. Maltodextrin glucosidase (maltopentaose)
   H2O + Maltopentaose <-> D-Glucose + Maltotetraose  (cytosol)
   Genes: 1434657_._3_._peg_._1124

105. Maltodextrin glucosidase (maltohexaose)
   H2O + Maltohexaose <-> D-Glucose + Maltopentaose  (cytosol)
   Genes: 1434657_._3_._peg_._1124

106. Maltodextrin glucosidase (maltotetraose)
   H2O + Maltotetraose <-> D-Glucose + Amylotriose  (cytosol)
   Genes: 1434657_._3_._peg_._1124

107. D-glucose aldose-ketose-isomerase, EC 5.3.1.5
   D-Glucose <-> D-Fructose  (cytosol)
   Genes: 1434657_._3_._peg_._35

108. ATP:D-fructose 6-phosphotransferase, EC 2.7.1.1, 2.7.1.4
   ATP + D-Fructose <-> ADP + H+ + D-fructose-6-phosphate  (cytosol)
   Genes: 1434657_._3_._peg_._1197

109. ITP:D-fructose-6-phosphate 1-phosphotransferase, EC 2.7.1.11
   ITP + D-fructose-6-phosphate <-> H+ + IDP + D-fructose-1,6-bisphosphate  (cytosol)
   Genes: 1434657_._3_._peg_._683 or 1434657_._3_._peg_._684

110. UTP:D-fructose-6-phosphate 1-phosphotransferase, EC 2.7.1.11
   UTP + D-fructose-6-phosphate <-> UDP + H+ + D-fructose-1,6-bisphosphate  (cytosol)
   Genes: 1434657_._3_._peg_._683 or 1434657_._3_._peg_._684

111. ADP:D-fructose-6-phosphate 1-phosphotransferase, EC 2.7.1.146
   ADP + D-fructose-6-phosphate <-> AMP + 2 H+ + D-fructose-1,6-bisphosphate  (cytosol)
   Genes: 1434657_._3_._peg_._1521 or 1434657_._3_._peg_._1536 or 1434657_._3_._peg_._202

112. CTP:D-fructose-6-phosphate 1-phosphotransferase, EC 2.7.1.11
   CTP + D-fructose-6-phosphate <-> H+ + CDP + D-fructose-1,6-bisphosphate  (cytosol)
   Genes: 1434657_._3_._peg_._683 or 1434657_._3_._peg_._684

113. D-mannose-6-phosphate aldose-ketose-isomerase, EC 5.3.1.8
   D-mannose-6-phosphate <-> D-fructose-6-phosphate  (cytosol)
   Genes: 1434657_._3_._peg_._286